One subsystem of 2045440.0 (lanl/friendlyNets), a genome-scale metabolic model of Bifidobacterium felsineum: 36 reactions and 30 genes.
The model file names no subsystems; reactions are grouped by the subsystem or pathway that their identifiers have in BiGG, VMH, KEGG or MetaCyc, so a group may be only a fragment of its pathway.

1. ATP:CMP phosphotransferase, EC 2.7.4.14, 2.7.4.25
   ATP + CMP + H+ <=> ADP + CDP  (cytosol)
   Genes: WP_100493971.1

2. 2'-Deoxycytidine diphosphate:oxidized-thioredoxin 2'-oxidoreductase, EC 1.17.4.1
   CDP + trdrd => H2O + dCDP + trdox  (cytosol)
   Genes: WP_033889497.1 and WP_243387802.1 and WP_100494815.1

3. ATP:dCMP phosphotransferase, EC 2.7.4.14, 2.7.4.25
   dCMP + ATP + H+ <=> dCDP + ADP  (cytosol)
   Genes: WP_100493971.1

4. ATP:dCDP phosphotransferase, EC 2.7.4.6
   ATP + dCDP => ADP + dCTP  (cytosol)

5. dCTP aminohydrolase (dUMP-forming), EC 3.5.4.30
   2 H2O + dCTP => dUMP + PPi + NH3 + H+  (cytosol)
   Genes: WP_100494835.1

6. ATP:dUMP phosphotransferase, EC 2.7.4.4, 2.7.4.9
   ATP + H+ + dUMP <=> dUDP + ADP  (cytosol)
   Genes: WP_100493286.1

7. 2'-Deoxyuridine 5'-monophosphate phosphohydrolase, EC 3.1.3.5
   H2O + dUMP => Deoxyuridine + Phosphate  (cytosol)
   Genes: WP_100493637.1 or WP_243387586.1 or WP_100494859.1 or WP_100493573.1

8. 5,10-Methylenetetrahydrofolate:dUMP C-methyltransferase, EC 2.1.1.45
   5-10-Methylenetetrahydrofolate + dUMP => dTMP + Dihydrofolate  (cytosol)
   Genes: WP_207761548.1

9. Thymidylate 5'-phosphohydrolase, EC 3.1.3.35, 3.1.3.5
   dTMP + H2O => Thymidine + Phosphate  (cytosol)
   Genes: WP_100493637.1 or WP_243387586.1 or WP_100494859.1 or WP_100493573.1

10. ATP:dTMP phosphotransferase, EC 2.7.4.12, 2.7.4.13, 2.7.4.9
   ATP + H+ + dTMP <=> ADP + dTDP  (cytosol)
   Genes: WP_100493286.1

11. ATP:dTDP phosphotransferase, EC 2.7.4.6
   ATP + dTDP => ADP + TTP  (cytosol)

12. NADPH:oxidized-thioredoxin oxidoreductase, EC 1.6.4.5, 1.8.1.9
   NADPH + H+ + trdox <=> NADP + trdrd  (cytosol)
   Genes: WP_100493155.1

13. 2'-Deoxyuridine 5'-triphosphate:oxydized-thioredoxin 2'-oxidoreductase, EC 1.17.4.2
   trdrd + CTP => dCTP + trdox + H2O  (cytosol)
   Genes: WP_100493580.1

14. 2'-Deoxyuridine 5'-triphosphate:oxydized-thioredoxin 2'-oxidoreductase, EC 1.17.4.2
   UTP + trdrd => dUTP + H2O + trdox  (cytosol)
   Genes: WP_100493580.1

15. dUTP nucleotidohydrolase, EC 3.6.1.19, 3.6.1.23
   H2O + dUTP => PPi + 2 H+ + dUMP  (cytosol)
   Genes: WP_100493909.1

16. 2'-Deoxyuridine 5'-diphosphate:oxidized-thioredoxin 2'-oxidoreductase, EC 1.17.4.1
   UDP + trdrd => H2O + dUDP + trdox  (cytosol)
   Genes: WP_033889497.1 and WP_243387802.1 and WP_100494815.1

17. ATP:CDP phosphotransferase, EC 2.7.4.6
   ATP + CDP => ADP + CTP  (cytosol)

18. CTP diphosphohydrolase (diphosphate-forming), EC 3.6.1.-, 3.6.1.65, 3.6.1.8
   H2O + CTP => PPi + CMP + 2 H+  (cytosol)
   Genes: WP_100494009.1

19. 2'-Deoxycytidine 5'-monophosphate phosphohydrolase, EC 3.1.3.-, 3.1.3.5
   H2O + dCMP => Deoxycytidine + Phosphate  (cytosol)
   Genes: WP_100493637.1 or WP_243387586.1 or WP_100494859.1 or WP_100493573.1

20. Cytosine aminohydrolase, EC 3.5.4.1
   Cytosine + H2O + H+ => Uracil + NH3  (cytosol)
   Genes: WP_207761533.1

21. UMP:diphosphate phospho-alpha-D-ribosyltransferase, EC 2.4.2.9
   Uracil + PRPP => PPi + H+ + UMP  (cytosol)
   Genes: WP_100494745.1

22. Uridine 5'-monophosphate phosphohydrolase, EC 3.1.3.5
   H2O + UMP => Uridine + Phosphate  (cytosol)
   Genes: WP_100493637.1 or WP_243387586.1 or WP_100494859.1 or WP_100493573.1

23. ATP:UMP phosphotransferase, EC 2.7.4.14, 2.7.4.22, 2.7.4.4
   ATP + H+ + UMP <=> ADP + UDP  (cytosol)
   Genes: WP_100493940.1

24. (S)-Dihydroorotate amidohydrolase, EC 3.5.2.3
   H2O + S-Dihydroorotate <=> N-Carbamoyl-L-aspartate + H+  (cytosol)
   Genes: WP_100494047.1

25. Cytidine-5'-monophosphate phosphohydrolase, EC 3.1.3.5, 3.1.3.91
   H2O + CMP => Cytidine + Phosphate  (cytosol)
   Genes: WP_100493637.1 or WP_243387586.1 or WP_100494859.1 or WP_100493573.1

26. 5-Methylcytosine aminohydrolase, EC 3.5.4.1
   5-Methylcytosine + H2O + H+ => Thymine + NH3  (cytosol)
   Genes: WP_207761533.1

27. P1,P4-bis(5'-uridyl)-tetraphosphate uridylohydrolase, EC 3.6.1.17
   UppppU + H2O => UTP + H+ + UMP  (cytosol)
   Genes: WP_100494094.1

28. Uridine triphosphate pyrophosphohydrolase, EC 3.6.1.19, 3.6.1.8
   H2O + UTP => PPi + 2 H+ + UMP  (cytosol)
   Genes: WP_100494009.1

29. UTP:L-glutamine amido-ligase (ADP-forming), EC 6.3.4.2
   H2O + ATP + L-Glutamine + UTP => ADP + Phosphate + L-Glutamate + CTP + 2 H+  (cytosol)
   Genes: WP_100494105.1

30. UTP:ammonia ligase(ADP-forming), EC 6.3.4.2
   ATP + NH3 + UTP => ADP + Phosphate + CTP + 2 H+  (cytosol)
   Genes: WP_100494105.1

31. hydrogen-carbonate:L-glutamine amido-ligase (ADP-forming, carbamate-phosphorylating), EC 6.3.5.5
   H2O + 2 ATP + L-Glutamine + H2CO3 => 2 ADP + Phosphate + L-Glutamate + 2 H+ + Carbamoylphosphate  (cytosol)
   Genes: WP_100494367.1 and WP_100494368.1

32. Carbamoyl-phosphate:L-aspartate carbamoyltransferase, EC 2.1.3.2
   L-Aspartate + Carbamoylphosphate => Phosphate + H+ + N-Carbamoyl-L-aspartate  (cytosol)
   Genes: WP_100494049.1 or WP_100494048.1

33. (S)-dihydroorotate:NAD+ oxidoreductase, EC 1.3.1.14, 1.3.3.2
   NAD + S-Dihydroorotate <=> NADH + H+ + Orotate  (cytosol)
   Genes: WP_100494045.1 or WP_100494044.1

34. Orotidine-5'-phosphate:diphosphate phospho-alpha-D-ribosyl-transferase, EC 2.4.2.10
   PRPP + Orotate => PPi + H+ + Orotidylic acid  (cytosol)
   Genes: WP_100494043.1

35. orotidine-5'-phosphate carboxy-lyase (UMP-forming), EC 4.1.1.23
   Orotidylic acid + H+ => UMP + CO2  (cytosol)
   Genes: WP_100494366.1 or WP_100494046.1

36. ATP:UDP phosphotransferase, EC 2.7.4.6
   ATP + UDP => ADP + UTP  (cytosol)

Genes: WP_100493971.1, WP_100493637.1, WP_243387586.1, WP_100494859.1, WP_100493573.1, WP_100493580.1, WP_100494366.1, WP_100494046.1, WP_207761533.1, WP_100494043.1, WP_100494047.1, WP_100494009.1, WP_100494745.1, WP_100494105.1, WP_100494049.1, WP_100494048.1, WP_100494094.1, WP_100494367.1, WP_100494368.1, WP_100494835.1, WP_100494045.1, WP_100494044.1, WP_100493286.1, WP_033889497.1, WP_243387802.1, WP_100494815.1, WP_100493940.1, WP_100493909.1, WP_100493155.1, WP_207761548.1

Subsystem: Pyrimidine metabolism